iCBI665 (TrinhLab/ctherm-gem): Pyrimidine metabolism
Organism: an organism or community that the file does not name
18 reactions and 5 genes.
The model file names no subsystems; reactions are grouped by the subsystem or pathway that their identifiers have in BiGG, VMH, KEGG or MetaCyc, so a group may be only a fragment of its pathway.

1. CTP aminohydrolase, EC 3.5.4.13
   H2O + CTP + H+ -> NH3 + UTP  (cytosol_0)
   Genes: CLO1313_RS11380_CDS_1

2. UTP cytidine 5 phosphotransferase, EC 2.7.1.48
   UTP + Cytidine -> UDP + CMP + H+  (cytosol_0)
   Genes: CLO1313_RS09560_CDS_1

3. UTP uridine 5 phosphotransferase, EC 2.7.1.48
   UTP + Uridine -> UDP + H+ + UMP  (cytosol_0)
   Genes: CLO1313_RS09560_CDS_1

4. ITP cytidine 5 phosphotransferase, EC 2.7.1.48
   ITP + Cytidine -> CMP + H+ + IDP  (cytosol_0)
   Genes: CLO1313_RS09560_CDS_1

5. ITP uridine 5 phosphotransferase, EC 2.7.1.48
   ITP + Uridine -> H+ + IDP + UMP  (cytosol_0)
   Genes: CLO1313_RS09560_CDS_1

6. dATP cytidine 5 phosphotransferase, EC 2.7.1.48
   dATP + Cytidine -> CMP + H+ + dADP  (cytosol_0)
   Genes: CLO1313_RS09560_CDS_1

7. dATP uridine 5 phosphotransferase, EC 2.7.1.48
   dATP + Uridine -> H+ + UMP + dADP  (cytosol_0)
   Genes: CLO1313_RS09560_CDS_1

8. dCMP aminohydrolase, EC 3.5.4.12
   H2O + H+ + dCMP <-> NH3 + dUMP  (cytosol_0)
   Genes: CLO1313_RS00960_CDS_1

9. dGTP uridine 5 phosphotransferase, EC 2.7.1.48
   dGTP + Uridine -> H+ + UMP + dGDP  (cytosol_0)
   Genes: CLO1313_RS09560_CDS_1

10. S dihydroorotate amidohydrolase, EC 3.5.2.3
   H2O + S-Dihydroorotate <-> H+ + N-Carbamoyl-L-aspartate  (cytosol_0)
   Genes: CLO1313_RS06425_CDS_1

11. dGTP cytidine 5 phosphotransferase, EC 2.7.1.48
   dGTP + Cytidine -> CMP + H+ + dGDP  (cytosol_0)
   Genes: CLO1313_RS09560_CDS_1

12. dTTP cytidine 5 phosphotransferase, EC 2.7.1.48
   TTP + Cytidine -> CMP + H+ + dTDP  (cytosol_0)
   Genes: CLO1313_RS09560_CDS_1

13. dTTP uridine 5 phosphotransferase, EC 2.7.1.48
   Uridine + TTP -> H+ + UMP + dTDP  (cytosol_0)
   Genes: CLO1313_RS09560_CDS_1

14. Cytidine orthophosphate alpha D ribosyltransferase, EC 2.4.2.2
   Phosphate + Cytidine <-> Cytosine + Ribose 1-phosphate  (cytosol_0)
   Genes: CLO1313_RS07795_CDS_1

15. dCTP uridine 5 phosphotransferase, EC 2.7.1.48
   Uridine + dCTP -> H+ + UMP + dCDP  (cytosol_0)
   Genes: CLO1313_RS09560_CDS_1

16. dUTP uridine 5 phosphotransferase, EC 2.7.1.48
   Uridine + dUTP -> H+ + UMP + dUDP  (cytosol_0)
   Genes: CLO1313_RS09560_CDS_1

17. dCTP cytidine 5 phosphotransferase, EC 2.7.1.48
   dCTP + Cytidine -> CMP + H+ + dCDP  (cytosol_0)
   Genes: CLO1313_RS09560_CDS_1

18. dUTP cytidine 5 phosphotransferase, EC 2.7.1.48
   dUTP + Cytidine -> CMP + H+ + dUDP  (cytosol_0)
   Genes: CLO1313_RS09560_CDS_1